A KEGG organism pathway
Organism: Brevundimonas sp. NIBR11 (Prokaryotes > Bacteria > Alphaproteobacteria > Brevundimonas)
Projected from a reference pathway through KEGG orthologs, so not all of it need apply to this organism.
Only part of this genome's gene assignments is listed here.

[Reaction sequence 1 (genes listed for only part of it)]
(1) GTP => 2,5-Diamino-6-(5-phospho-D-ribosylamino)pyrimidin-4(3H)-one. GTP + 4 H2O <=> Formate + 2,5-Diamino-6-(5-phospho-D-ribosylamino)pyrimidin-4(3H)-one + 2 Orthophosphate (R00425, EC 3.5.4.25). Catalysed by 3,4-dihydroxy 2-butanone 4-phosphate synthase / GTP cyclohydrolase II: ribBA (KKHFBJBL_01291).
(2) 2,5-Diamino-6-(5-phospho-D-ribosylamino)pyrimidin-4(3H)-one => 5-Amino-6-(5'-phosphoribosylamino)uracil. 2,5-Diamino-6-(5-phospho-D-ribosylamino)pyrimidin-4(3H)-one + H2O <=> 5-Amino-6-(5'-phosphoribosylamino)uracil + Ammonia (R03459, EC 3.5.4.26). Catalysed by diaminohydroxyphosphoribosylaminopyrimidine deaminase / 5-amino-6-(5-phosphoribosylamino)uracil reductase: ribD_1 (KKHFBJBL_01289), ribD_2 (KKHFBJBL_02950).
(3) 5-Amino-6-(5'-phosphoribosylamino)uracil => 5-Amino-6-(5'-phospho-D-ribitylamino)uracil. 5-Amino-6-(5'-phospho-D-ribitylamino)uracil + NADP+ <=> 5-Amino-6-(5'-phosphoribosylamino)uracil + NADPH + H+ (R03458, EC 1.1.1.193). Catalysed by diaminohydroxyphosphoribosylaminopyrimidine deaminase / 5-amino-6-(5-phosphoribosylamino)uracil reductase: ribD_1, ribD_2.
(4) 5-Amino-6-(5'-phospho-D-ribitylamino)uracil => 5-Amino-6-(1-D-ribitylamino)uracil. Reaction R07280.
(5) New starting compound: D-Ribulose 5-phosphate => L-3,4-Dihydroxybutan-2-one 4-phosphate. D-Ribulose 5-phosphate <=> L-3,4-Dihydroxybutan-2-one 4-phosphate + Formate (R07281, EC 4.1.99.12). Catalysed by 3,4-dihydroxy 2-butanone 4-phosphate synthase / GTP cyclohydrolase II: ribBA.
(6) 5-Amino-6-(1-D-ribitylamino)uracil + L-3,4-Dihydroxybutan-2-one 4-phosphate => 6,7-Dimethyl-8-(D-ribityl)lumazine. 5-Amino-6-(1-D-ribitylamino)uracil + L-3,4-Dihydroxybutan-2-one 4-phosphate <=> 6,7-Dimethyl-8-(D-ribityl)lumazine + 2 H2O + Orthophosphate (R04457, EC 2.5.1.78). Catalysed by 6,7-dimethyl-8-ribityllumazine synthase: ribH1 (KKHFBJBL_01292).
(7) 6,7-Dimethyl-8-(D-ribityl)lumazine => Riboflavin. 2 6,7-Dimethyl-8-(D-ribityl)lumazine <=> Riboflavin + 5-Amino-6-(1-D-ribitylamino)uracil (R00066, EC 2.5.1.9). Catalysed by riboflavin synthase: ribE (KKHFBJBL_01290).
(8) Riboflavin => FMN. Reaction R00549.
(9) FMN => FAD. Reaction R00161.

[Further reactions]
Dimethylallyl phosphate + Reduced FMN => Prenylated FMNH2. Dimethylallyl phosphate + Reduced FMN <=> Prenylated FMNH2 + Orthophosphate (R11225, EC 2.5.1.129). Catalysed by flavin prenyltransferase: ubiX (KKHFBJBL_01104).

Name of this pathway: Riboflavin metabolism - Brevundimonas sp. NIBR11
KEGG pathway bren00740
Class: Metabolism > Metabolism of cofactors and vitamins
